Fatty acid biosynthesis in Levilactobacillus brevis ATCC 367
Subsystem of KBase model GCF_000014465.1, a genome-scale metabolic model of Levilactobacillus brevis ATCC 367. It holds 26 reactions and 7 genes.
The model file names no subsystems; reactions are grouped by the subsystem or pathway that their identifiers have in BiGG, VMH, KEGG or MetaCyc, so a group may be only a fragment of its pathway.

1. biotin-carboxyl-carrier-protein:carbon-dioxide ligase (ADP-forming) (rxn06672_c0), EC 6.3.4.14
   ATP + H2CO3 + Holo-[carboxylase] <=> ADP + Phosphate + H+ + Carboxybiotin-carboxyl-carrier protein  (cytosol)
   Genes: LVIS_RS16060 and LVIS_RS16070

2. Dodecanoyl-[acyl-carrier protein]:malonyl-CoA C-acyltransferase(decarboxylating, oxoacyl- and enoyl-reducing) (rxn05324_c0), EC 1.3.1.9, 2.3.1.86
   NADH + 2 H+ + (2E)-Dodecenoyl-[acp] => NAD + Dodecanoyl-ACP  (cytosol)
   Genes: LVIS_RS16045

3. dodecanoyl-[acyl-carrier-protein]:malonyl-[acyl-carrier-protein] C-acyltransferase (decarboxylating) (rxn05345_c0), EC 2.3.1.179, 2.3.1.180, 2.3.1.41
   Dodecanoyl-ACP + Malonyl-acyl-carrierprotein- => CO2 + 3-oxotetradecanoyl-acp + ACP  (cytosol)
   Genes: LVIS_RS16095 and LVIS_RS16075

4. (3R)-3-Hydroxytetradecanoyl-[acyl-carrier-protein]:NADP+ oxidoreductase (rxn05342_c0), EC 1.1.1.100, 2.3.1.85, 2.3.1.86
   NADP + HMA <=> NADPH + 3-oxotetradecanoyl-acp  (cytosol)
   Genes: LVIS_RS16080

5. [Acyl-carrier-protein] acetyltransferase (rxn05458_c0)
   CoA + H+ + hexadecanoyl-acp <=> Palmitoyl-CoA + ACP  (cytosol)
   Genes: LVIS_RS16085

6. Malonyl-CoA:[acyl-carrier-protein] S-malonyltransferase (rxn05465_c0), EC 2.3.1.39, 2.3.1.85, 2.3.1.86
   H+ + Malonyl-CoA + ACP <=> CoA + Malonyl-acyl-carrierprotein-  (cytosol)
   Genes: LVIS_RS16085

7. butyryl-[acyl-carrier protein]:malonyl-[acyl-carrier-protein] C-acyltransferase (decarboxylating) (rxn05346_c0), EC 2.3.1.179, 2.3.1.180, 2.3.1.41
   Butyryl-ACP + Malonyl-acyl-carrierprotein- => CO2 + 3-Oxohexanoyl-[acp] + ACP  (cytosol)
   Genes: LVIS_RS16095 and LVIS_RS16075

8. (3R)-3-Hydroxyhexanoyl-[acyl-carrier-protein]:NADP+ oxidoreductase (rxn05337_c0), EC 1.1.1.100, 2.3.1.85, 2.3.1.86
   NADP + D-3-Hydroxyhexanoyl-[acp] <=> NADPH + 3-Oxohexanoyl-[acp]  (cytosol)
   Genes: LVIS_RS16080

9. acetyl-CoA:[acyl-carrier-protein] S-acetyltransferase (rxn05349_c0), EC 2.3.1.179, 2.3.1.180, 2.3.1.38
   Acetyl-CoA + ACP <=> CoA + Acetyl-ACP  (cytosol)
   Genes: LVIS_RS16095 and LVIS_RS16075

10. Acyl-[acyl-carrier-protein]:malonyl-[acyl-carrier-protein] C-acyltransferase (decarboxylating) (rxn05347_c0), EC 2.3.1.179, 2.3.1.180, 2.3.1.41
   Malonyl-acyl-carrierprotein- + Acetyl-ACP => CO2 + Acetoacetyl-ACP + ACP  (cytosol)
   Genes: LVIS_RS16095 and LVIS_RS16075

11. (3R)-3-Hydroxybutanoyl-[acyl-carrier protein]:NADP+ oxidoreductase (rxn05339_c0), EC 1.1.1.100, 2.3.1.85, 2.3.1.86
   NADP + (R)-3-Hydroxybutanoyl-[acyl-carrier protein] <=> NADPH + Acetoacetyl-ACP  (cytosol)
   Genes: LVIS_RS16080

12. hexanoyl-[acyl-carrier protein]:malonyl-[acyl-carrier-protein] C-acyltransferase (decarboxylating) (rxn05350_c0), EC 2.3.1.179, 2.3.1.180, 2.3.1.41
   H+ + Hexanoyl-ACP + Malonyl-acyl-carrierprotein- => CO2 + 3-oxooctanoyl-acp + ACP  (cytosol)
   Genes: LVIS_RS16095 and LVIS_RS16075

13. (3R)-3-Hydroxyoctanoyl-[acyl-carrier-protein]:NADP+ oxidoreductase (rxn05341_c0), EC 1.1.1.100, 2.3.1.85, 2.3.1.86
   NADP + (R)-3-Hydroxyoctanoyl-[acyl-carrier protein] <=> NADPH + H+ + 3-oxooctanoyl-acp  (cytosol)
   Genes: LVIS_RS16080

14. Decanoyl-[acyl-carrier protein]:malonyl-[acyl-carrier-protein] C-acyltransferase (decarboxylating) (rxn05348_c0), EC 2.3.1.179, 2.3.1.180, 2.3.1.41
   Decanoyl-ACP + Malonyl-acyl-carrierprotein- => CO2 + 3-oxododecanoyl-acp + ACP  (cytosol)
   Genes: LVIS_RS16095 and LVIS_RS16075

15. (3R)-3-Hydroxydodecanoyl-[acyl-carrier-protein]:NADP+ oxidoreductase (rxn05340_c0), EC 1.1.1.100, 2.3.1.85, 2.3.1.86
   NADP + D-3-Hydroxydodecanoyl-[acp] <=> NADPH + 3-oxododecanoyl-acp  (cytosol)
   Genes: LVIS_RS16080

16. Tetradecanoyl-[acyl-carrier protein]:malonyl-[acyl-carrier-protein] C-acyltransferase (decarboxylating) (rxn05344_c0), EC 2.3.1.179, 2.3.1.180, 2.3.1.41
   Myristoyl-ACP + Malonyl-acyl-carrierprotein- => CO2 + 3-oxohexadecanoyl-acp + ACP  (cytosol)
   Genes: LVIS_RS16095 and LVIS_RS16075

17. (3R)-3-Hydroxypalmitoyl-[acyl-carrier-protein]:NADP+ oxidoreductase (rxn05336_c0), EC 1.1.1.100, 2.3.1.85, 2.3.1.86
   NADP + R-3-hydroxypalmitoyl-acyl-carrierprotein- <=> NADPH + 3-oxohexadecanoyl-acp  (cytosol)
   Genes: LVIS_RS16080

18. Octanoyl-[acyl-carrier protein]:malonyl-[acyl-carrier-protein] C-acyltransferase (decarboxylating) (rxn05343_c0), EC 2.3.1.179, 2.3.1.180, 2.3.1.41
   Octanoyl-ACP + Malonyl-acyl-carrierprotein- => CO2 + 3-oxodecanoyl-acp + ACP  (cytosol)
   Genes: LVIS_RS16095 and LVIS_RS16075

19. (3R)-3-Hydroxydecanoyl-[acyl-carrier-protein]:NADP+ oxidoreductase (rxn05338_c0), EC 1.1.1.100, 2.3.1.85, 2.3.1.86
   NADP + (R)-3-Hydroxydecanoyl-[acyl-carrier protein] <=> NADPH + H+ + 3-oxodecanoyl-acp  (cytosol)
   Genes: LVIS_RS16080

20. Decanoyl-[acyl-carrier protein]:malonyl-CoA C-acyltransferase(decarboxylating, oxoacyl- and enoyl-reducing) (rxn05327_c0), EC 1.3.1.9, 2.3.1.86
   NADH + 2 H+ + (2E)-Decenoyl-[acp] => NAD + Decanoyl-ACP  (cytosol)
   Genes: LVIS_RS16045

21. Butyryl-[acyl-carrier protein]:malonyl-CoA C-acyltransferase(decarboxylating, oxoacyl- and enoyl-reducing) (rxn05322_c0), EC 1.3.1.9, 2.3.1.86
   NADH + 2 H+ + But-2-enoyl-[acyl-carrier protein] => NAD + Butyryl-ACP  (cytosol)
   Genes: LVIS_RS16045

22. rxn07579 (rxn07579_c0), EC 1.3.1.-, 1.3.1.9
   NADH + H+ + (2E)-Octadecenoyl-[acp] <=> NAD + Stearoyl-[acyl-carrier protein]  (cytosol)
   Genes: LVIS_RS16045

23. Octanoyl-[acyl-carrier protein]:malonyl-CoA C-acyltransferase(decarboxylating, oxoacyl- and enoyl-reducing) (rxn05325_c0), EC 1.3.1.9, 2.3.1.86
   NADH + H+ + (2E)-Octenoyl-[acp] => NAD + Octanoyl-ACP  (cytosol)
   Genes: LVIS_RS16045

24. Hexadecanoyl-[acyl-carrier protein]:malonyl-CoA C-acyltransferase(decarboxylating, oxoacyl- and enoyl-reducing) (rxn05328_c0), EC 1.3.1.9, 2.3.1.86
   NADH + H+ + (2E)-Hexadecenoyl-[acp] => NAD + hexadecanoyl-acp  (cytosol)
   Genes: LVIS_RS16045

25. Tetradecanoyl-[acyl-carrier protein]:malonyl-CoA C-acyltransferase(decarboxylating, oxoacyl- and enoyl-reducing) (rxn05323_c0), EC 1.3.1.9, 2.3.1.86
   NADH + 2 H+ + (2E)-Tetradecenoyl-[acp] => NAD + Myristoyl-ACP  (cytosol)
   Genes: LVIS_RS16045

26. Hexanoyl-[acyl-carrier protein]:malonyl-CoA C-acyltransferase(decarboxylating, oxoacyl- and enoyl-reducing) (rxn05326_c0), EC 1.3.1.9, 2.3.1.86
   NADH + H+ + (2E)-Hexenoyl-[acp] => NAD + Hexanoyl-ACP  (cytosol)
   Genes: LVIS_RS16045